One subsystem of AGORA2 Bacillus thuringiensis serovar huazhongensis BGSC 4BD1, a genome-scale metabolic model of Bacillus thuringiensis serovar huazhongensis BGSC 4BD1, version 2.01: 182 reactions and 122 genes.

1. Demand for ATP, Cytosolic
   ATP + Water => ADP + proton + hydrogenphosphate  (cytosol)

2. DNA replication
   => DNA replication  (cytosol)
   Genes: BTHUR0011_RS18400 and unknown gene and (BTHUR0011_RS12170 or BTHUR0011_RS26410) and BTHUR0011_RS22080 and (BTHUR0011_RS30810 or BTHUR0011_RS20215) and BTHUR0011_RS16805 and BTHUR0011_RS18295 and BTHUR0011_RS26390 and BTHUR0011_RS19250 and unknown gene and BTHUR0011_RS00025 and BTHUR0011_RS01475 and BTHUR0011_RS26395 and BTHUR0011_RS00340 and BTHUR0011_RS20740 and BTHUR0011_RS19240 and BTHUR0011_RS22210 and (BTHUR0011_RS29995 or BTHUR0011_RS17785 or BTHUR0011_RS30630 or BTHUR0011_RS10645 or BTHUR0011_RS07075) and (BTHUR0011_RS26495 or BTHUR0011_RS10230) and BTHUR0011_RS18475 and BTHUR0011_RS26415 and BTHUR0011_RS01480 and BTHUR0011_RS16800

3. Protein biosynthesis
   => Protein biosynthesis  (cytosol)
   Genes: BTHUR0011_RS00570 and BTHUR0011_RS01550 and (BTHUR0011_RS00440 or BTHUR0011_RS20350 or BTHUR0011_RS20645) and BTHUR0011_RS00685 and BTHUR0011_RS00600 and BTHUR0011_RS18305 and BTHUR0011_RS26500 and BTHUR0011_RS00555 and (BTHUR0011_RS00165 or BTHUR0011_RS28135) and BTHUR0011_RS00495 and BTHUR0011_RS26490 and BTHUR0011_RS00590 and BTHUR0011_RS22300 and BTHUR0011_RS00645 and BTHUR0011_RS00575 and BTHUR0011_RS00470 and BTHUR0011_RS01545 and BTHUR0011_RS00305 and BTHUR0011_RS22305 and BTHUR0011_RS22310 and (BTHUR0011_RS05460 or BTHUR0011_RS15215) and BTHUR0011_RS21600 and (BTHUR0011_RS10155 or BTHUR0011_RS20940) and BTHUR0011_RS00565 and BTHUR0011_RS25905 and BTHUR0011_RS00550 and BTHUR0011_RS00095 and BTHUR0011_RS18810 and (BTHUR0011_RS25680 or BTHUR0011_RS10195) and BTHUR0011_RS00415 and BTHUR0011_RS01555 and (BTHUR0011_RS10600 or BTHUR0011_RS22225) and BTHUR0011_RS21820 and BTHUR0011_RS21015 and BTHUR0011_RS22235 and BTHUR0011_RS18600 and BTHUR0011_RS18420 and BTHUR0011_RS20810 and BTHUR0011_RS00500 and BTHUR0011_RS00605 and BTHUR0011_RS00650 and BTHUR0011_RS00690 and BTHUR0011_RS00460 and BTHUR0011_RS22240 and BTHUR0011_RS00525 and (BTHUR0011_RS24075 or BTHUR0011_RS22435) and BTHUR0011_RS00405 and BTHUR0011_RS00535 and BTHUR0011_RS00660 and BTHUR0011_RS18350 and BTHUR0011_RS26420 and BTHUR0011_RS00560 and BTHUR0011_RS00595 and BTHUR0011_RS00585 and BTHUR0011_RS00065 and BTHUR0011_RS00530 and BTHUR0011_RS18440 and BTHUR0011_RS00615 and BTHUR0011_RS00640 and BTHUR0011_RS00545 and BTHUR0011_RS00515 and BTHUR0011_RS18505 and BTHUR0011_RS20935 and BTHUR0011_RS00580 and BTHUR0011_RS21590 and BTHUR0011_RS20745 and BTHUR0011_RS22950 and unknown gene and BTHUR0011_RS21525 and BTHUR0011_RS00540 and BTHUR0011_RS26515 and unknown gene and BTHUR0011_RS00465 and (BTHUR0011_RS18165 or BTHUR0011_RS10170) and BTHUR0011_RS00520 and unknown gene and BTHUR0011_RS00610

4. RNA transcription
   => RNA transcription  (cytosol)
   Genes: BTHUR0011_RS18560 and unknown genes and BTHUR0011_RS26425 and BTHUR0011_RS18435 and BTHUR0011_RS26555 and BTHUR0011_RS00655 and BTHUR0011_RS00485 and BTHUR0011_RS07205 and BTHUR0011_RS20220 and BTHUR0011_RS26550 and BTHUR0011_RS00480 and BTHUR0011_RS18395

Boundary reactions, cytosol, leaves the system: 4-Hydroxy-benzyl alcohol; 5-deoxyribose; 5-Methylthio-D-ribose; S-Adenosyl-4-methylthio-2-oxobutanoate; Hydroquinone; Sodium; Biotin; 5-Deoxyadenosine; teichuronic acid (GlcA + GalNac, 45 repeating unit); [ThiS protein].

Boundary reactions, cytosol, both ways: 4,5-dihydroxy-2,3-pentanedione; Produced biomass; Peptidoglycan polymer (n-1 subunits); Sulfur; Thiocarboxy-[ThiS protein].

Boundary reactions, extracellular space, both ways: 1,2-Diacyl-sn-glycerol (dioctadecanoyl, n-C18:0); 2-Hydroxyphenylacetate; 4-Aminobutanoate; 5-Aminosalicylic Acid (Mesalamine); 5-Fluorouracil; 7-Aminoclonazepam; L-cysteate(1-); Tyr-194 of apo-glycogenin protein (primer for glycogen synthesis); Acetate; N-Acetyl-5-Aminosalicylic Acid; Acetoacetate; Acetaldehyde; N-acetyl-D-glucosamine; N-Acetylisoniazid; (R)-Acetoin; Adenosylcobalamin; D-alanine; L-alanine; L-alanyl-L-aspartate; L-alanyl-L-glutamine; L-alanyl-L-glutamate; L-alanylglycine; L-alanyl-L-histidine; L-alanyl-L-leucine; L-alanyl-L-threonine; 7-Amino Nitrozepam; Arbutin; L-arginine; Arsenobetaine; arsenite; arsenate; L-aspartate; (R)-3-hydroxybutyrate; Biotin; Butyrate; butanesulfonate; benzoate; Benzamide; calcium(2+); Cadmium; cellobiose; L-cysteinylglycine; Chloramphenicol; Choline; Citrate; Chloride; Carbon dioxide; Co2+; crotonobetaine; Cu2+; Clonazepam; Dextrin; Gemcitabine; 2,2-Difluorodeoxyuridine; 2-deoxy-D-ribose; ethanesulfonate; Ethanol; 5-Fluorocytosine; Fe2+; Fe3+; Ferrichrome; Folate; Formate; D-Fructose; galactitol; D-Glucosamine; gamma-butyrobetaine; glycolaldehyde; D-glucose; D-gluconate; L-glutamine; L-glutamate; Glycine; Glycyl-L-asparagine; Glycyl-L-aspartate; glycine betaine; Glycerol; Glycerol 3-phosphate; Gly-Cys; Glycyl-L-glutamine; Glycyl-L-glutamate; glycogen, structure 2 (glycogenin-1,6-{7[1,4-Glc], 4[1,4-Glc]}); glycogen, structure 4 (glycogenin-1,6-{2[1,4-Glc], [1,4-Glc]}); glycogen, structure 5 (glycogenin-2[1,4-Glc]); Glycylleucine; Glycyl-L-methionine; Glycylphenylalanine; Glycylproline; Glycyl-L-tyrosine; proton; Water; hexanesulfonate; Hg2+; L-histidine; Hypoxanthine; L-isoleucine; Isethionic acid; Isoniazid; potassium; L-lactate; L-leucine; L-lysine; Maltose; Maltohexaose; maltotriose; D-Mannose; methanol; D-Methionine; L-methionine; L-methionyl-L-alanine; L-methionine-R-sulfoxide; L-Methionine Sulfoxide; magnesium; Mn2+; D-Mannitol; Molybdate; 3-(n-Morpholino)Propanesulfonic Acid; Menaquinone 8; methanesulfonate; Sodium; Nicotinate; Nitrosochloramphenicol; Ammonium; NMN; Nitrite; Nitrate; Nitrazepam, Benzalin, Neozepam; O2; Ornithine; oxalate(2-); Lead; L-phenylalanine; Protoheme; hydrogenphosphate; Pimelate; (R)-Pantothenate; Diphosphate; L-proline; Putrescine; R406; R788 (Fostamatinib); D-ribose; Riboflavin; Salicin; D-glucitol; D-serine; L-serine; sulfate; Spermidine; starch, structure 1 (1,6-{7[1,4-Glc], 4[1,4-Glc]}).

Boundary reactions, extracellular space, both ways: starch, structure 2 (1,6-{2[1,4-Glc], [1,4-Glc]}); Succinate; Sucrose; sulfoacetate; Taurine; Thiamin; Trehalose; L-tryptophan; L-tyrosine; uracil; L-valine; Xanthine; Zinc.

Subsystem: Exchange/demand reaction